One subsystem of metaCycRxns (SysBioChalmers/RAVEN), a genome-scale metabolic model of an organism or community that the file does not name: 11 reactions.

1. NAD+ phosphohydrolase, EC 3.6.1.22
   NAD + H2O -> AMP + Nicotinamide ribonucleotide + 2 H+

2. Nicotinamide ribonucleotide phosphohydrolase, EC 3.1.3.5
   Nicotinamide ribonucleotide + H2O -> N-Ribosylnicotinamide + Phosphate

3. N-Ribosylnicotinamide ribohydrolase, EC 3.2.2.3
   N-Ribosylnicotinamide + H2O -> D-Ribose + Nicotinamide + H+

4. Nicotinamide amidohydrolase, EC 3.5.1.19
   Nicotinamide + H2O -> NH3 + Niacin

5. RXN-8442
   D-ribulose 1-phosphate + Niacin + H+ -> Nicotinate D-ribonucleoside + Phosphate

6. rxn02401, EC 2.7.1.173
   ATP + Nicotinate D-ribonucleoside -> ADP + Nicotinate ribonucleotide + H+

7. RXN-8444
   Nicotinate ribonucleotide + H2O -> ribose-5-phosphate + Niacin + H+

8. Nicotinate D-ribonucleotide:pyrophosphate phosphoribosyltransferase, EC 6.3.4.21
   ATP + Niacin + PRPP + H2O -> ADP + Nicotinate ribonucleotide + PPi + Phosphate

9. ATP:nicotinamide-nucleotide adenylyltransferase, EC 2.7.7.18
   ATP + Nicotinate ribonucleotide + H+ -> Deamido-NAD + PPi

10. Deamido-NAD+:L-glutamine amido-ligase (AMP-forming), EC 6.3.5.1
   ATP + Deamido-NAD + L-Glutamine + H2O -> AMP + L-Glutamate + NAD + PPi + H+

11. Nicotinamide D-ribonucleotide phosphoribohydrolase, EC 3.2.2.14, 3.2.2.6
   Nicotinamide ribonucleotide + H2O -> ribose-5-phosphate + Nicotinamide + H+

Subsystem: pyridine nucleotide cycling (plants)